iEcDH1_1363 (pascalaldo/bigg_models_data): Murein Biosynthesis
Organism: an organism or community that the file does not name
15 reactions and 10 genes.

1. murein polymerizing transglycosylase (MPTG)
   2 Undecaprenyl-diphospho-N-acetylmuramoyl-(N-acetylglucosamine)-L-ala-D-glu-meso-2,6-diaminopimeloyl-D-ala-D-ala [cytosol] -> two linked disacharide pentapeptide murein units (uncrosslinked, middle of chain) [periplasm] + 2 Undecaprenyl diphosphate [cytosol] + 2 H+ [cytosol]
   Genes: (EcDH1_0317 and EcDH1_2577) or (EcDH1_3453 and EcDH1_2577) or (EcDH1_2577 and EcDH1_1149)

2. murein crosslinking transpeptidase 1A:(A2pm->D-ala) (periplasm) (MCTP1App)
   two linked disacharide pentapeptide murein units (uncrosslinked, middle of chain) -> two disacharide linked murein units, pentapeptide crosslinked tetrapeptide (A2pm->D-ala) (middle of chain) + D-Alanine  (periplasm)
   Genes: EcDH1_3516 or EcDH1_2991 or EcDH1_3453 or EcDH1_0317

3. murein D,D-carboxypeptidase (murein5px4p) (periplasm) (MDDCP1pp), EC 3.4.16.4
   two disacharide linked murein units, pentapeptide crosslinked tetrapeptide (A2pm->D-ala) (middle of chain) + H2O -> two disacharide linked murein units, tetrapeptide corsslinked tetrapeptide (A2pm->D-ala) (middle of chain) + D-Alanine  (periplasm)
   Genes: EcDH1_2994 or EcDH1_0525 or EcDH1_2803 or EcDH1_1647

4. murein L,D-carboxypeptidase (murein5px4p) (periplasm) (MLDCP1App), EC 3.4.17.13
   two disacharide linked murein units, pentapeptide crosslinked tetrapeptide (A2pm->D-ala) (middle of chain) + H2O -> D-Alanyl-D-alanine + two disacharide linked murein units, tripeptide crosslinked tetrapeptide (A2pm->D-ala) (middle of chain)  (periplasm)

5. murein crosslinking transpeptidase 1B:(A2pm->A2pm) (periplasm) (MCTP1Bpp)
   two linked disacharide pentapeptide murein units (uncrosslinked, middle of chain) -> two disacharide linked murein units, pentapeptide corsslinked tripeptide (A2pm->A2pm) (middle of chain) + D-Alanyl-D-alanine  (periplasm)
   Genes: EcDH1_3453 or EcDH1_0317

6. murein L,D-carboxypeptidase (murein5px3p) (periplasm) (MLDCP3App), EC 3.4.17.13
   two disacharide linked murein units, pentapeptide corsslinked tripeptide (A2pm->A2pm) (middle of chain) + H2O -> D-Alanyl-D-alanine + two disacharide linked murein units, tripeptide crosslinked tripeptide (A2pm->A2pm) (middle of chain)  (periplasm)

7. murein D,D-carboxypeptidase (murein5p5p) (periplasm) (MDDCP3pp), EC 3.4.16.4
   two linked disacharide pentapeptide murein units (uncrosslinked, middle of chain) + H2O -> D-Alanine + two linked disacharide pentapeptide and tetrapeptide murein units (uncrosslinked, middle of chain)  (periplasm)
   Genes: EcDH1_2994 or EcDH1_0525 or EcDH1_2803 or EcDH1_1647

8. murein D,D-carboxypeptidase (murein5p4p) (periplasm) (MDDCP4pp), EC 3.4.16.4
   H2O + two linked disacharide pentapeptide and tetrapeptide murein units (uncrosslinked, middle of chain) -> two linked disacharide tetrapeptide murein units (uncrosslinked, middle of chain) + D-Alanine  (periplasm)
   Genes: EcDH1_2994 or EcDH1_0525 or EcDH1_2803 or EcDH1_1647

9. murein L,D-carboxypeptidase (murein4p4p) (periplasm) (MLDCP1Bpp), EC 3.4.17.13
   two linked disacharide tetrapeptide murein units (uncrosslinked, middle of chain) + H2O -> two linked disacharide tetrapeptide and tripeptide murein units (uncrosslinked, middle of chain) + D-Alanine  (periplasm)

10. murein L,D-carboxypeptidase (murein4p3p) (periplasm) (MLDCP2Bpp), EC 3.4.17.13
   two linked disacharide tetrapeptide and tripeptide murein units (uncrosslinked, middle of chain) + H2O -> two linked disacharide tripeptide murein units (uncrosslinked, middle of chain) + D-Alanine  (periplasm)

11. murein L,D-carboxypeptidase (murein5p5p) (periplasm) (MLDCP2App), EC 3.4.17.13
   two linked disacharide pentapeptide murein units (uncrosslinked, middle of chain) + H2O -> D-Alanyl-D-alanine + two linked disacharide pentapeptide and tripeptide murein units (uncrosslinked, middle of chain)  (periplasm)

12. murein D,D-carboxypeptidase (murein5p3p) (periplasm) (MDDCP5pp), EC 3.4.16.4
   two linked disacharide pentapeptide and tripeptide murein units (uncrosslinked, middle of chain) + H2O -> two linked disacharide tetrapeptide and tripeptide murein units (uncrosslinked, middle of chain) + D-Alanine  (periplasm)
   Genes: EcDH1_2994 or EcDH1_0525 or EcDH1_2803 or EcDH1_1647

13. murein polymerizing transglycosylase 2 (three linked units) (MPTG2)
   two linked disacharide pentapeptide murein units (uncrosslinked, middle of chain) [periplasm] + Undecaprenyl-diphospho-N-acetylmuramoyl-(N-acetylglucosamine)-L-ala-D-glu-meso-2,6-diaminopimeloyl-D-ala-D-ala [cytosol] -> Undecaprenyl diphosphate [cytosol] + three linked disacharide pentapeptide murein units (uncrosslinked, middle of chain) [periplasm] + H+ [cytosol]
   Genes: (EcDH1_0317 and EcDH1_2577) or (EcDH1_3453 and EcDH1_2577) or (EcDH1_2577 and EcDH1_1149)

14. murein crosslinking transpeptidase 1A:(A2pm->D-ala) (periplasm) (MCTP2App)
   three linked disacharide pentapeptide murein units (uncrosslinked, middle of chain) -> three disacharide linked murein units (pentapeptide crosslinked tetrapeptide (A2pm->D-ala) tetrapeptide corsslinked tetrapeptide (A2pm->D-ala)) (middle of chain) + 2 D-Alanine  (periplasm)
   Genes: EcDH1_3516 or EcDH1_2991 or EcDH1_0317 or EcDH1_3453

15. murein D,D-carboxypeptidase (murein5px4px4p) (periplasm) (MDDCP2pp), EC 3.4.16.4
   three disacharide linked murein units (pentapeptide crosslinked tetrapeptide (A2pm->D-ala) tetrapeptide corsslinked tetrapeptide (A2pm->D-ala)) (middle of chain) + H2O -> three disacharide linked murein units (tetrapeptide crosslinked tetrapeptide (A2pm->D-ala) & tetrapeptide corsslinked tetrapeptide (A2pm->D-ala)) (middle of chain) + D-Alanine  (periplasm)
   Genes: EcDH1_2994 or EcDH1_0525 or EcDH1_2803 or EcDH1_1647

Genes: EcDH1_3516, EcDH1_2991, EcDH1_3453, EcDH1_0317, EcDH1_2994, EcDH1_0525, EcDH1_2803, EcDH1_1647, EcDH1_2577, EcDH1_1149